One subsystem of P1_A12 (Mvgnu/glyclact), a genome-scale metabolic model of an organism or community that the file does not name: 3 reactions and 1 gene.
The model file names no subsystems; reactions are grouped by the subsystem or pathway that their identifiers have in BiGG, VMH, KEGG or MetaCyc, so a group may be only a fragment of its pathway.

1. Acyl-CoA dehydrogenase (hexanoyl-CoA), EC 1.3.1.44
   H+ + Trans-Hex-2-enoyl-CoA + NADH <=> Hexanoyl-CoA (n-C6:0CoA) + NAD+  (cytosol)
   Genes: NNCKHBMJ_00884
   MetaNetX MNXR95308

2. Acyl-CoA dehydrogenase (octanoyl-CoA), EC 1.3.99.3
   NAD+ + Octanoyl-CoA (n-C8:0CoA) <=> H+ + NADH + Trans-Oct-2-enoyl-CoA  (cytosol)
   Genes: NNCKHBMJ_00884
   MetaNetX MNXR95310

3. Acyl-CoA dehydrogenase (tetradecanoyl-CoA), EC 1.3.99.3
   NAD+ + Tetradecanoyl-CoA (n-C14:0CoA) <=> H+ + NADH + Trans-Tetradec-2-enoyl-CoA  (cytosol)
   Genes: NNCKHBMJ_00884
   MetaNetX MNXR95315

Subsystem: Fatty Acid Degradation